One carbon pool by folate in Ligilactobacillus ruminis
Subsystem of Lactobacillus ruminis strain WC1T17 (Tjmoutinho/Lactobacillus), a genome-scale metabolic model of Ligilactobacillus ruminis. It holds 10 reactions and 6 genes.
The model file names no subsystems; reactions are grouped by the subsystem or pathway that their identifiers have in BiGG, VMH, KEGG or MetaCyc, so a group may be only a fragment of its pathway.

1. 5,10-methylenetetrahydrofolate:NADP+ oxidoreductase, EC 1.5.1.5
   NADP + 5-10-Methylenetetrahydrofolate <-> NADPH + 5-10-Methenyltetrahydrofolate  (cytosol)
   Genes: 1623_._13_._peg_._1236 and 1623_._13_._peg_._1236

2. 5,10-Methenyltetrahydrofolate 5-hydrolase(decyclizing), EC 3.5.4.9
   H2O + 5-10-Methenyltetrahydrofolate <-> H+ + 10-Formyltetrahydrofolate  (cytosol)
   Genes: 1623_._13_._peg_._923 or (1623_._13_._peg_._1236 and 1623_._13_._peg_._1236)

3. Formate:tetrahydrofolate ligase (ADP-forming), EC 6.3.4.3
   ATP + Formate + Tetrahydrofolate <-> ADP + Phosphate + 10-Formyltetrahydrofolate  (cytosol)
   Genes: 1623_._13_._peg_._923

4. rxn03005, EC 2.1.2.2
   2 H+ + Tetrahydrofolate + N-Formyl-GAR <-> H2O + 5-10-Methenyltetrahydrofolate + GAR  (cytosol)
   Genes: 1623_._13_._peg_._1339

5. S-Aminomethyldihydrolipoylprotein:(6S)-tetrahydrofolate aminomethyltransferase (ammonia-forming), EC 2.1.2.10
   H2O + 5-10-Methenyltetrahydrofolate <-> H+ + 5-Formyltetrahydrofolate  (cytosol)
   Genes: 1623_._13_._peg_._1339

6. 5-Formyltetrahydrofolate:L-glutamate N-formiminotransferase, EC 2.1.2.5
   L-Glutamate + 5-Formyltetrahydrofolate <-> H+ + Tetrahydrofolate + N-Formyl-L-glutamate  (cytosol)
   Genes: 1623_._13_._peg_._398

7. 5,6,7,8-Tetrahydrofolate:NADP+ oxidoreductase, EC 1.5.1.3
   NADP + Tetrahydrofolate <-> NADPH + H+ + Dihydrofolate  (cytosol)
   Genes: 1623_._13_._peg_._871

8. Dihydrofolate:NADP+ oxidoreductase, EC 1.5.1.3
   NADP + Dihydrofolate <-> NADPH + H+ + Folate  (cytosol)
   Genes: 1623_._13_._peg_._871

9. 5-Formyltetrahydrofolate cyclo-ligase (ADP-forming), EC 6.3.3.2
   ATP + 5-Formyltetrahydrofolate -> ADP + Phosphate + 5-10-Methenyltetrahydrofolate  (cytosol)
   Genes: 1623_._13_._peg_._413

10. 5-methyltetrahydrofolate:NADP+ oxidoreductase, EC 1.5.1.20
   NADPH + H+ + 5-10-Methylenetetrahydrofolate -> NADP + 5-Methyltetrahydrofolate  (cytosol)